Cardiolipin Biosynthesis CL(12:0/i-12:0/a-13:0/14:0) (SMP0192835)

Organism: Homo sapiens
Category: Metabolite Pathway / Metabolic

Description
Cardiolipin (CL) is an important component of the inner mitochondrial membrane where it constitutes about 20% of the total lipid composition. It is essential for the optimal function of numerous enzymes that are involved in mitochondrial energy metabolism (Wikipedia). Cardiolipin biosynthesis occurs mainly in the mitochondria, but there also exists an alternative synthesis route for CDP-diacylglycerol that takes place in the endoplasmic reticulum. This second route may supplement this pathway. All membrane-localized enzymes are coloured dark green in the image. First, dihydroxyacetone phosphate (or glycerone phosphate) from glycolysis is used by the cytosolic enzyme glycerol-3-phosphate dehydrogenase [NAD(+)] to synthesize sn-glycerol 3-phosphate. Second, the mitochondrial outer membrane enzyme glycerol-3-phosphate acyltransferase esterifies an acyl-group to the sn-1 position of sn-glycerol 3-phosphate to form 1-acyl-sn-glycerol 3-phosphate (lysophosphatidic acid or LPA). Third, the enzyme 1-acyl-sn-glycerol-3-phosphate acyltransferase converts LPA into phosphatidic acid (PA or 1,2-diacyl-sn-glycerol 3-phosphate) by esterifying an acyl-group to the sn-2 position of the glycerol backbone. PA is then transferred to the inner mitochondrial membrane to continue cardiolipin synthesis. Fourth, magnesium-dependent phosphatidate cytidylyltransferase catalyzes the conversion of PA into CDP-diacylglycerol. Fifth, CDP-diacylglycerol--glycerol-3-phosphate 3-phosphatidyltransferase synthesizes phosphatidylglycerophosphate (PGP). Sixth, phosphatidylglycerophosphatase and protein-tyrosine phosphatase dephosphorylates PGP to form phosphatidylglycerol (PG). Last, cardiolipin synthase catalyzes the synthesis of cardiolipin by transferring a phosphatidyl group from a second CDP-diacylglycerol to PG. It requires a divalent metal cation cofactor.

Reactions among these elements
1. Dihydroxyacetone phosphate + NADH => Glycerol 3-phosphate + NAD; catalyst: Glycerol-3-phosphate dehydrogenase [NAD(+)], cytoplasmic (GPD1)
2. Lauroyl-CoA + Glycerol 3-phosphate => Coenzyme A + LysoPA(12:0/0:0); catalyst: Glycerol-3-phosphate acyltransferase (GPAM), glycerol-3-phosphate acyltransferase

Proteins
Glycerol-3-phosphate dehydrogenase [NAD(+)], cytoplasmic (GPD1, P21695); 1-Acyl-sn-glycerol-3-phosphate acyltransferase epsilon (AGPAT5, Q9NUQ2); Phosphatidate cytidylyltransferase 2 (CDS2, O95674); CDP-diacylglycerol--glycerol-3-phosphate 3-phosphatidyltransferase, mitochondrial (PGS1, Q32NB8); Phosphatidylglycerophosphatase and protein-tyrosine phosphatase 1 (PTPMT1, Q8WUK0); Cardiolipin synthase (CRLS1, Q9UJA2); Glycerol-3-phosphate acyltransferase

Genes in the diagram
GPAM

Metabolites
Coenzyme A; Cytidine monophosphate; Cytidine triphosphate; Dihydroxyacetone phosphate; Glycerol 3-phosphate; Hydrogen Ion; Isododecanoyl-CoA; Lauroyl-CoA; LysoPA(12:0/0:0); NAD; NADH; PG(16:0/16:0); Phosphate; Pyrophosphate; Water

References
PMID 16678169, PMID 21173190, PMID 22409430, PMID 18238778, PMID 16460752, PMID 24549054, PMID 7772607, PMID 14702039, PMID 17974005